One subsystem of G62_carveme (liaochen1988/Deep_learning_metabolomics_Sergei), a genome-scale metabolic model of an organism or community that the file does not name: 4 reactions.
The model file names no subsystems; reactions are grouped by the subsystem or pathway that their identifiers have in BiGG, VMH, KEGG or MetaCyc, so a group may be only a fragment of its pathway.

1. Dihydrodipicolinate reductase (NADH) reversible, EC 1.3.1.26
   2,3-Dihydrodipicolinate + H+ + Nicotinamide adenine dinucleotide - reduced -> Nicotinamide adenine dinucleotide + 2,3,4,5-Tetrahydrodipicolinate  (cytosol)

2. L-2,3,4,5-tetrahydrodipicolinate N2-acetyltransferase, EC 2.3.1.-, 2.3.1.89
   Acetyl-CoA + H2O + 2,3,4,5-Tetrahydrodipicolinate <-> Coenzyme A + N-Acetyl-L-2-amino-6-oxopimelate  (cytosol)

3. E N-acetyl-L,L-diaminopimelate aminotransferase, EC 2.6.1.-
   L-Glutamate + N-Acetyl-L-2-amino-6-oxopimelate <-> 2-Oxoglutarate + N6-Acetyl-LL-2,6-diaminoheptanedioate  (cytosol)

4. N-acetyl-L,L-diaminopimelate deacetylase, EC 3.5.1.47
   H2O + N6-Acetyl-LL-2,6-diaminoheptanedioate <-> LL-2,6-Diaminoheptanedioate + Acetate  (cytosol)

Subsystem: Lysine biosynthesis